Galactose metabolism in Fusobacterium periodonticum 1 1 41FAA
Subsystem of AGORA2 Fusobacterium periodonticum 1 1 41FAA, a genome-scale metabolic model of Fusobacterium periodonticum 1 1 41FAA, version 2.01. It holds 5 reactions and 4 genes.

1. Galactokinase, EC 2.7.1.6
   ATP + D-Galactose → ADP + D-galactopyranose 1-phosphate + H+  (cytosol)
   Genes: 469621.3.peg.110

2. Galactose-1-Phosphate Uridylyltransferase, EC 2.7.7.10, 2.7.7.64
   D-galactopyranose 1-phosphate + H+ + UTP ⇌ Diphosphate + UDP-D-galactose(2-)  (cytosol)
   Genes: 469621.3.peg.111

3. UDPglucose 4-Epimerase, EC 5.1.3.2
   UDPglucose ⇌ UDP-D-galactose(2-)  (cytosol)
   Genes: 469621.3.peg.112

4. UDPglucose-Hexose-1-Phosphate Uridylyltransferase, EC 2.7.7.12
   D-galactopyranose 1-phosphate + UDPglucose ⇌ D-Glucose 1-phosphate + UDP-D-galactose(2-)  (cytosol)

5. UTP-Glucose-1-Phosphate Uridylyltransferase, EC 2.7.7.9
   D-Glucose 1-phosphate + H+ + UTP ⇌ Diphosphate + UDPglucose  (cytosol)
   Genes: 469621.3.peg.952

Genes: 469621.3.peg.110, 469621.3.peg.111, 469621.3.peg.952, 469621.3.peg.112